Methionine and cysteine metabolism in Enterococcus faecalis RMC5
Subsystem of AGORA2 Enterococcus faecalis RMC5, a genome-scale metabolic model of Enterococcus faecalis RMC5, version 2.01. It holds 12 reactions and 17 genes.

- S-Adenosyl-L-homocysteine + H2O <=> Adenine + S-Ribosyl-L-homocysteine in the cytosol. S-adenosylhomocysteine nucleosidase reversible (EC 3.2.2.9), encoded by WMI_RS14325 and WMI_RS14325. MetaNetX MNXR579.
- S-Ribosyl-L-homocysteine => 4,5-dihydroxy-2,3-pentanedione + L-homocysteine in the cytosol. S-ribosylhomocysteine cleavage enzyme (EC 4.4.1.21), encoded by WMI_RS08660. MetaNetX MNXR4623.
- L-homocysteine + L-serine => L-cystathionine + H2O in the cytosol. Cystathionine Beta-Synthase (EC 4.2.1.22), encoded by 1169289.3.1298_5.peg or 1169289.3.286_8.peg. Rhea 10115; KEGG R01290; MetaNetX MNXR97019.
- L-cystathionine + H2O => 2-Oxobutanoate + L-cysteine + Ammonium in the cytosol. Cystathionine G-Lyase (EC 4.4.1.1), encoded by WMI_RS05175. Rhea 14008; KEGG R01001; MetaNetX MNXR97012.
- L-cysteine + H2O => Hydrogen sulfide + Ammonium + Pyruvate in the cytosol. Cysteine Desulfhydrase (EC 4.4.1.1), encoded by WMI_RS05175 or (WMI_RS16795 or WMI_RS15145). MetaNetX MNXR82085.
- O-Acetyl-L-serine + Hydrogen sulfide => Acetate + L-cysteine + H+ in the cytosol. cysteine synthase (EC 2.5.1.47), encoded by 1169289.3.1298_5.peg or 1169289.3.286_8.peg. MetaNetX MNXR30965.
- O-Acetyl-L-serine + Reduced thioredoxin + thiosulfate(2-) <=> Acetate + L-cysteine + H+ + Sulfite + Oxidized thioredoxin in the cytosol. cysteine synthase (Thiosulfate) (EC 2.5.1.47), encoded by WMI_RS10295. MetaNetX MNXR82091.
- L-Methionine Sulfoxide + Reduced thioredoxin <=> H2O + L-methionine + Oxidized thioredoxin in the cytosol. L-methionine-S-oxide reductase, reversible (EC 1.8.4.13, 1.8.4.14), encoded by WMI_RS10795. MetaNetX MNXR83306.
- ATP + H2O + L-methionine => S-Adenosyl-L-methionine + phosphate + Diphosphate in the cytosol. Methionine Adenosyltransferase (EC 2.5.1.6), encoded by WMI_RS06580. Rhea 21083; KEGG R00177; MetaNetX MNXR101407.
- L-cystathionine + H2O => L-homocysteine + Ammonium + Pyruvate in the cytosol. cystathionine b-lyase (EC 4.4.1.8), encoded by 1169289.3.2260_18.peg. MetaNetX MNXR93712.
- Acetyl-CoA + L-serine => O-Acetyl-L-serine + CoA in the cytosol. Serine acetyltransferase (EC 2.3.1.30), encoded by 1169289.3.92_1.peg or 1169289.3.928_3.peg. MetaNetX MNXR4808.
- L-serine => Ammonium + Pyruvate in the cytosol. L-Serine Ammonia-Lyase Ec:4.3.1.17, encoded by (WMI_RS04110 or WMI_RS14550) and (WMI_RS04115 or WMI_RS14555). MetaNetX MNXR84190.